One subsystem of 1261062.4 (emmamglass/bacterialvaginosis_interactions), a genome-scale metabolic model of Gardnerella pickettii JCP8017A: 3 reactions and 3 genes.
The model file names no subsystems; reactions are grouped by the subsystem or pathway that their identifiers have in BiGG, VMH, KEGG or MetaCyc, so a group may be only a fragment of its pathway.
The model names genes by KEGG entries, such as mmob:F6R98_04795. These are probably homologs, not this organism's own genes.

reaction | equation | compartment | EC | gene rule | PMID
Reduced Ferredoxin:Acetylene Oxidoreductase (Atp-Hydrolysing) | Ethyne + H2O + ATP + H+ + Reducedferredoxin ⇌ Ethylene + ADP + Phosphate + Oxidizedferredoxin | cytosol | 1.18.6.1 | mmob:F6R98_04795 | -
cis-3-Chloro-2-propene-1-ol:NAD+ oxidoreductase | cis-3-Chloro-2-propene-1-ol + NAD ⇌ cis-3-Chloroallyl aldehyde + NADH + H+ | cytosol | 1.1.1.1 | gvh:HMPREF9231_0240 or gvg:HMPREF0421_20841 | -
rxn04782 | 3-Oxopropanoate + H+ ⇌ CO2 + Acetaldehyde | cytosol | 4.1.1.- | - | -

Genes: mmob:F6R98_04795, gvh:HMPREF9231_0240, gvg:HMPREF0421_20841

Subsystem: Chloroalkane and chloroalkene degradation